# Cardiolipin Biosynthesis CL(14:0/i-17:0/a-21:0/i-24:0) (SMP0203903)

Organism: Homo sapiens
Category: Metabolite Pathway / Metabolic

## Summary
Cardiolipin (CL) is an important component of the inner mitochondrial membrane where it constitutes about 20% of the total lipid composition. It is essential for the optimal function of numerous enzymes that are involved in mitochondrial energy metabolism (Wikipedia). Cardiolipin biosynthesis occurs mainly in the mitochondria, but there also exists an alternative synthesis route for CDP-diacylglycerol that takes place in the endoplasmic reticulum. This second route may supplement this pathway. All membrane-localized enzymes are coloured dark green in the image. First, dihydroxyacetone phosphate (or glycerone phosphate) from glycolysis is used by the cytosolic enzyme glycerol-3-phosphate dehydrogenase [NAD(+)] to synthesize sn-glycerol 3-phosphate. Second, the mitochondrial outer membrane enzyme glycerol-3-phosphate acyltransferase esterifies an acyl-group to the sn-1 position of sn-glycerol 3-phosphate to form 1-acyl-sn-glycerol 3-phosphate (lysophosphatidic acid or LPA). Third, the enzyme 1-acyl-sn-glycerol-3-phosphate acyltransferase converts LPA into phosphatidic acid (PA or 1,2-diacyl-sn-glycerol 3-phosphate) by esterifying an acyl-group to the sn-2 position of the glycerol backbone. PA is then transferred to the inner mitochondrial membrane to continue cardiolipin synthesis. Fourth, magnesium-dependent phosphatidate cytidylyltransferase catalyzes the conversion of PA into CDP-diacylglycerol. Fifth, CDP-diacylglycerol--glycerol-3-phosphate 3-phosphatidyltransferase synthesizes phosphatidylglycerophosphate (PGP). Sixth, phosphatidylglycerophosphatase and protein-tyrosine phosphatase dephosphorylates PGP to form phosphatidylglycerol (PG). Last, cardiolipin synthase catalyzes the synthesis of cardiolipin by transferring a phosphatidyl group from a second CDP-diacylglycerol to PG. It requires a divalent metal cation cofactor.

## Reactions among these elements
1. Dihydroxyacetone phosphate + NADH => Glycerol 3-phosphate + NAD; catalyst: Glycerol-3-phosphate dehydrogenase [NAD(+)], cytoplasmic (GPD1)
2. Tetradecanoyl-CoA  + Glycerol 3-phosphate => Coenzyme A + LysoPA(14:0/0:0); catalyst: Glycerol-3-phosphate acyltransferase (GPAM), glycerol-3-phosphate acyltransferase

## Proteins
Glycerol-3-phosphate dehydrogenase [NAD(+)], cytoplasmic (GPD1, P21695); 1-Acyl-sn-glycerol-3-phosphate acyltransferase epsilon (AGPAT5, Q9NUQ2); Phosphatidate cytidylyltransferase 2 (CDS2, O95674); CDP-diacylglycerol--glycerol-3-phosphate 3-phosphatidyltransferase, mitochondrial (PGS1, Q32NB8); Phosphatidylglycerophosphatase and protein-tyrosine phosphatase 1 (PTPMT1, Q8WUK0); Cardiolipin synthase (CRLS1, Q9UJA2); Glycerol-3-phosphate acyltransferase

## Genes in the diagram
GPAM

## Metabolites
CDP-DG(a-21:0/i-24:0); Coenzyme A; Cytidine monophosphate; Cytidine triphosphate; Dihydroxyacetone phosphate; Glycerol 3-phosphate; Hydrogen Ion; Isoheptadecanoyl-CoA; LysoPA(14:0/0:0); NAD; NADH; PA(14:0/i-17:0); PG(16:0/16:0); Phosphate; Pyrophosphate; Tetradecanoyl-CoA ; Water

## References
PMID 16678169, PMID 21173190, PMID 22409430, PMID 18238778, PMID 16460752, PMID 24549054, PMID 7772607, PMID 14702039, PMID 17974005